# Fatty acid metabolism - Eucyclogobius newberryi (tidewater goby) (part 2 of 2)
KEGG pathway eny01212
Organism: Eucyclogobius newberryi (tidewater goby) (Eukaryotes > Animals > Fishes > other Teleostei)
Derived from the reference map by orthology, which does not show that the pathway is active here.

beta-Oxidation (module M00087, complete in this genome)
(24) 3-Oxohexanoyl-CoA <=> Butanoyl-CoA + Acetyl-CoA. Acetyl-CoA + Butanoyl-CoA <=> CoA + 3-Oxohexanoyl-CoA (R01177, EC 2.3.1.16, 2.3.1.9). Catalysed by acetyl-CoA C-acetyltransferase: 140361010; acetyl-CoA acyltransferase 2: acaa2; acetyl-CoA acyltransferase: hadhb.
(25) Butanoyl-CoA <=> Crotonoyl-CoA. Butanoyl-CoA + FAD <=> FADH2 + Crotonoyl-CoA (R01175, EC 1.3.3.6, 1.3.8.1, 1.3.8.7). Catalysed by acyl-CoA oxidase: acox3, acox1; butyryl-CoA dehydrogenase: acads; acyl-CoA dehydrogenase: acadm; short-chain 2-methylacyl-CoA dehydrogenase: acadsb.
(26) Crotonoyl-CoA <=> (S)-3-Hydroxybutanoyl-CoA. (S)-3-Hydroxybutanoyl-CoA <=> Crotonoyl-CoA + H2O (R03026, EC 4.2.1.17). Catalysed by enoyl-CoA hydratase: echs1; enoyl-CoA hydratase / 3-hydroxyacyl-CoA dehydrogenase / 3,2-trans-enoyl-CoA isomerase: ehhadh; enoyl-CoA hydratase / long-chain 3-hydroxyacyl-CoA dehydrogenase: hadhaa, hadhab.
(27) (S)-3-Hydroxybutanoyl-CoA <=> Acetoacetyl-CoA. (S)-3-Hydroxybutanoyl-CoA + NAD+ <=> Acetoacetyl-CoA + NADH + H+ (R01975, EC 1.1.1.35). Catalysed by 3-hydroxyacyl-CoA dehydrogenase: hadh; enoyl-CoA hydratase / 3-hydroxyacyl-CoA dehydrogenase / 3,2-trans-enoyl-CoA isomerase: ehhadh.
(28) Acetoacetyl-CoA <=> Acetyl-CoA. 2 Acetyl-CoA <=> CoA + Acetoacetyl-CoA (R00238, EC 2.3.1.16, 2.3.1.9). Catalysed by acetyl-CoA C-acetyltransferase: 140361010; acetyl-CoA acyltransferase 2: acaa2; acetyl-CoA acyltransferase: hadhb.

Fatty acid elongation in mitochondria (module M00085, complete in this genome)
(1) Acyl-CoA + Acetyl-CoA => 3-Oxoacyl-CoA. Acyl-CoA + Acetyl-CoA <=> CoA + 3-Oxoacyl-CoA (R00391, EC 2.3.1.16). Catalysed by acetyl-CoA acyltransferase 2: acaa2; acetyl-CoA acyltransferase: hadhb.
(2) 3-Oxoacyl-CoA => (3S)-3-Hydroxyacyl-CoA. (3S)-3-Hydroxyacyl-CoA + NAD+ <=> 3-Oxoacyl-CoA + NADH + H+ (R01778, EC 1.1.1.211, 1.1.1.35). Catalysed by 3-hydroxyacyl-CoA dehydrogenase: hadh; enoyl-CoA hydratase / long-chain 3-hydroxyacyl-CoA dehydrogenase: hadhaa, hadhab.
(3) (3S)-3-Hydroxyacyl-CoA => trans-2,3-Dehydroacyl-CoA. (3S)-3-Hydroxyacyl-CoA <=> trans-2,3-Dehydroacyl-CoA + H2O (R02685, EC 4.2.1.17). Catalysed by enoyl-CoA hydratase: echs1; enoyl-CoA hydratase / long-chain 3-hydroxyacyl-CoA dehydrogenase: hadhaa, hadhab.
(4) trans-2,3-Dehydroacyl-CoA => Acyl-CoA. Acyl-CoA + NADP+ <=> trans-2,3-Dehydroacyl-CoA + NADPH + H+ (R07162, EC 1.3.1.38). Catalysed by mitochondrial enoyl-[acyl-carrier protein] reductase / trans-2-enoyl-CoA reductase: mecr.
(5) From the substrate of step 1: Butanoyl-CoA + Acetyl-CoA <=> 3-Oxohexanoyl-CoA. Reaction R01177 (140361010, acaa2, hadhb), as in step 24 of module M00087.
(6) 3-Oxohexanoyl-CoA <=> (S)-Hydroxyhexanoyl-CoA. Reaction R04748 (hadh, ehhadh, hadhaa, hadhab), as in step 23 of module M00087.
(7) (S)-Hydroxyhexanoyl-CoA <=> trans-Hex-2-enoyl-CoA. Reaction R04749 (echs1, ehhadh, hadhaa, hadhab), as in step 22 of module M00087.
(8) trans-Hex-2-enoyl-CoA => Hexanoyl-CoA. trans-Hex-2-enoyl-CoA + NADPH + H+ <=> Hexanoyl-CoA + NADP+ (R06985, EC 1.3.1.38). Catalysed by mitochondrial enoyl-[acyl-carrier protein] reductase / trans-2-enoyl-CoA reductase: mecr.
(9) Hexanoyl-CoA + Acetyl-CoA <=> 3-Oxooctanoyl-CoA. Reaction R04747 (acaa2, hadhb), as in step 20 of module M00087.
(10) 3-Oxooctanoyl-CoA <=> (S)-3-Hydroxyoctanoyl-CoA. Reaction R04745 (hadh, ehhadh, hadhaa, hadhab), as in step 19 of module M00087.
(11) (S)-3-Hydroxyoctanoyl-CoA <=> trans-Oct-2-enoyl-CoA. Reaction R04746 (echs1, ehhadh, hadhaa, hadhab), as in step 18 of module M00087.
(12) trans-Oct-2-enoyl-CoA => Octanoyl-CoA. Octanoyl-CoA + NADP+ <=> trans-Oct-2-enoyl-CoA + NADPH + H+ (R03776, EC 1.3.1.38). Catalysed by mitochondrial enoyl-[acyl-carrier protein] reductase / trans-2-enoyl-CoA reductase: mecr.
(13) Octanoyl-CoA + Acetyl-CoA <=> 3-Oxodecanoyl-CoA. Reaction R03778 (acaa2, hadhb), as in step 16 of module M00087.
(14) 3-Oxodecanoyl-CoA <=> (S)-Hydroxydecanoyl-CoA. Reaction R04743 (hadh, ehhadh, hadhaa, hadhab), as in step 15 of module M00087.
(15) (S)-Hydroxydecanoyl-CoA <=> trans-Dec-2-enoyl-CoA. Reaction R04744 (echs1, ehhadh, hadhaa, hadhab), as in step 14 of module M00087.
(16) trans-Dec-2-enoyl-CoA => Decanoyl-CoA. Decanoyl-CoA + NADP+ <=> trans-Dec-2-enoyl-CoA + NADPH + H+ (R04753, EC 1.3.1.38). Catalysed by mitochondrial enoyl-[acyl-carrier protein] reductase / trans-2-enoyl-CoA reductase: mecr.
(17) Decanoyl-CoA + Acetyl-CoA <=> 3-Oxododecanoyl-CoA. Reaction R04742 (acaa2, hadhb), as in step 12 of module M00087.
(18) 3-Oxododecanoyl-CoA <=> (S)-3-Hydroxydodecanoyl-CoA. Reaction R04741 (hadh, ehhadh, hadhaa, hadhab), as in step 11 of module M00087.
(19) (S)-3-Hydroxydodecanoyl-CoA <=> 2-trans-Dodecenoyl-CoA. Reaction R04170 (echs1, ehhadh, hadhaa, hadhab), as in step 10 of module M00087.
(20) 2-trans-Dodecenoyl-CoA => Lauroyl-CoA. Lauroyl-CoA + NADP+ <=> 2-trans-Dodecenoyl-CoA + NADPH + H+ (R03856, EC 1.3.1.38). Catalysed by mitochondrial enoyl-[acyl-carrier protein] reductase / trans-2-enoyl-CoA reductase: mecr.
(21) Lauroyl-CoA + Acetyl-CoA <=> 3-Oxotetradecanoyl-CoA. Reaction R03858 (acaa2, hadhb), as in step 8 of module M00087.
(22) 3-Oxotetradecanoyl-CoA <=> (S)-3-Hydroxytetradecanoyl-CoA. Reaction R04739 (hadh, ehhadh, hadhaa, hadhab), as in step 7 of module M00087.
(23) (S)-3-Hydroxytetradecanoyl-CoA <=> trans-Tetradec-2-enoyl-CoA. Reaction R04740 (echs1, ehhadh, hadhaa, hadhab), as in step 6 of module M00087.
(24) trans-Tetradec-2-enoyl-CoA => Tetradecanoyl-CoA. Tetradecanoyl-CoA + NADP+ <=> trans-Tetradec-2-enoyl-CoA + NADPH + H+ (R03989, EC 1.3.1.38). Catalysed by mitochondrial enoyl-[acyl-carrier protein] reductase / trans-2-enoyl-CoA reductase: mecr.
(25) Tetradecanoyl-CoA + Acetyl-CoA <=> 3-Oxopalmitoyl-CoA. Reaction R03991 (acaa2, hadhb), as in step 4 of module M00087.
(26) 3-Oxopalmitoyl-CoA <=> (S)-3-Hydroxyhexadecanoyl-CoA. Reaction R04737 (hadh, ehhadh, hadhaa, hadhab), as in step 3 of module M00087.
(27) (S)-3-Hydroxyhexadecanoyl-CoA <=> trans-Hexadec-2-enoyl-CoA. Reaction R04738 (echs1, ehhadh, hadhaa, hadhab), as in step 2 of module M00087.
(28) trans-Hexadec-2-enoyl-CoA => Palmitoyl-CoA. Palmitoyl-CoA + NADP+ <=> trans-Hexadec-2-enoyl-CoA + NADPH + H+ (R01278, EC 1.3.1.38). Catalysed by mitochondrial enoyl-[acyl-carrier protein] reductase / trans-2-enoyl-CoA reductase: mecr.

beta-Oxidation, peroxisome, VLCFA (module M00861, complete in this genome)
(1) (6Z,9Z,12Z,15Z,18Z,21Z)-Tetracosahexaenoyl-CoA => (2E,6Z,9Z,12Z,15Z,18Z,21Z)-Tetracosaheptaenoyl-CoA. (6Z,9Z,12Z,15Z,18Z,21Z)-Tetracosahexaenoyl-CoA + Oxygen <=> (2E,6Z,9Z,12Z,15Z,18Z,21Z)-Tetracosaheptaenoyl-CoA + Hydrogen peroxide (R07934, EC 1.3.3.6). Catalysed by acyl-CoA oxidase: acox3, acox1.
(2) (2E,6Z,9Z,12Z,15Z,18Z,21Z)-Tetracosaheptaenoyl-CoA => (3R,6Z,9Z,12Z,15Z,18Z,21Z)-3-Hydroxytetracosahexaenoyl-CoA. (3R,6Z,9Z,12Z,15Z,18Z,21Z)-3-Hydroxytetracosahexaenoyl-CoA <=> (2E,6Z,9Z,12Z,15Z,18Z,21Z)-Tetracosaheptaenoyl-CoA + H2O (R07935, EC 4.2.1.119). Catalysed by (3R)-3-hydroxyacyl-CoA dehydrogenase / 3a,7a,12a-trihydroxy-5b-cholest-24-enoyl-CoA hydratase / enoyl-CoA hydratase 2: hsd17b4 (140346575).
(3) (3R,6Z,9Z,12Z,15Z,18Z,21Z)-3-Hydroxytetracosahexaenoyl-CoA => (6Z,9Z,12Z,15Z,18Z,21Z)-3-Oxotetracosahexaenoyl-CoA. (3R,6Z,9Z,12Z,15Z,18Z,21Z)-3-Hydroxytetracosahexaenoyl-CoA + NAD+ <=> (6Z,9Z,12Z,15Z,18Z,21Z)-3-Oxotetracosahexaenoyl-CoA + NADH + H+ (R07936, EC 1.1.1.-). Catalysed by (3R)-3-hydroxyacyl-CoA dehydrogenase / 3a,7a,12a-trihydroxy-5b-cholest-24-enoyl-CoA hydratase / enoyl-CoA hydratase 2: hsd17b4.
(4) (6Z,9Z,12Z,15Z,18Z,21Z)-3-Oxotetracosahexaenoyl-CoA => (4Z,7Z,10Z,13Z,16Z,19Z)-Docosahexaenoyl-CoA. (4Z,7Z,10Z,13Z,16Z,19Z)-Docosahexaenoyl-CoA + Acetyl-CoA <=> CoA + (6Z,9Z,12Z,15Z,18Z,21Z)-3-Oxotetracosahexaenoyl-CoA (R07937, EC 2.3.1.176). Catalysed by sterol carrier protein 2: scp2a (140356303).
(5) New starting compound: (6Z,9Z,12Z,15Z,18Z)-Tetracosapentaenoyl-CoA => (2E,6Z,9Z,12Z,15Z,18Z)-Tetracosahexaenoyl-CoA. (6Z,9Z,12Z,15Z,18Z)-Tetracosapentaenoyl-CoA + Oxygen <=> (2E,6Z,9Z,12Z,15Z,18Z)-Tetracosahexaenoyl-CoA + Hydrogen peroxide (R07950, EC 1.3.3.6). Catalysed by acyl-CoA oxidase: acox3, acox1.
(6) (2E,6Z,9Z,12Z,15Z,18Z)-Tetracosahexaenoyl-CoA => (3R,6Z,9Z,12Z,15Z,18Z)-3-Hydroxytetracosapentaenoyl-CoA. (3R,6Z,9Z,12Z,15Z,18Z)-3-Hydroxytetracosapentaenoyl-CoA <=> (2E,6Z,9Z,12Z,15Z,18Z)-Tetracosahexaenoyl-CoA + H2O (R07951, EC 4.2.1.119). Catalysed by (3R)-3-hydroxyacyl-CoA dehydrogenase / 3a,7a,12a-trihydroxy-5b-cholest-24-enoyl-CoA hydratase / enoyl-CoA hydratase 2: hsd17b4.
(7) (3R,6Z,9Z,12Z,15Z,18Z)-3-Hydroxytetracosapentaenoyl-CoA => (6Z,9Z,12Z,15Z,18Z)-3-Oxotetracosapentaenoyl-CoA. (3R,6Z,9Z,12Z,15Z,18Z)-3-Hydroxytetracosapentaenoyl-CoA + NAD+ <=> (6Z,9Z,12Z,15Z,18Z)-3-Oxotetracosapentaenoyl-CoA + NADH + H+ (R07952, EC 1.1.1.-). Catalysed by (3R)-3-hydroxyacyl-CoA dehydrogenase / 3a,7a,12a-trihydroxy-5b-cholest-24-enoyl-CoA hydratase / enoyl-CoA hydratase 2: hsd17b4.
(8) (6Z,9Z,12Z,15Z,18Z)-3-Oxotetracosapentaenoyl-CoA => (4Z,7Z,10Z,13Z,16Z)-Docosapentaenoyl-CoA. (4Z,7Z,10Z,13Z,16Z)-Docosapentaenoyl-CoA + Acetyl-CoA <=> CoA + (6Z,9Z,12Z,15Z,18Z)-3-Oxotetracosapentaenoyl-CoA (R07953, EC 2.3.1.176). Catalysed by sterol carrier protein 2: scp2a.

Fatty acid biosynthesis, initiation (module M00082, complete in this genome)
(1) Acetyl-CoA => Malonyl-CoA. ATP + Acetyl-CoA + HCO3- <=> ADP + Orthophosphate + Malonyl-CoA (R00742, EC 6.4.1.2). Catalysed by acetyl-CoA carboxylase / biotin carboxylase 1: acaca (140360971).
(2) Malonyl-CoA => Malonyl-[acyl-carrier protein]. Malonyl-CoA + Acyl-carrier protein <=> CoA + Malonyl-[acyl-carrier protein] (R01626, EC 2.3.1.39, 2.3.1.85). Catalysed by [acyl-carrier-protein] S-malonyltransferase: mcat (140368185); fatty acid synthase, animal type: fasn.
(3) From the substrate of step 1: Acetyl-CoA => Acetyl-[acyl-carrier protein]. Acetyl-CoA + Acyl-carrier protein <=> CoA + Acetyl-[acyl-carrier protein] (R01624, EC 2.3.1.85). Catalysed by fatty acid synthase, animal type: fasn.
(4) Acetyl-[acyl-carrier protein] + Malonyl-[acyl-carrier protein] => Acetoacetyl-[acp]. Reaction R04355 (fasn, oxsm), as in step 1 of module M00083.

Further reactions
  Hexadecanoic acid => Palmitoyl-CoA. ATP + Hexadecanoic acid + CoA <=> AMP + Palmitoyl-CoA + Diphosphate (R01280, EC 6.2.1.3). Catalysed by long-chain-fatty-acid---CoA ligase: acsl2 (140347599), acsl4a (140354670), 140354806, acsl3b (140356469), acsl6 (140360724), acsl5 (140369072), 140369196, acsl1a (140377157); long-chain-fatty-acid---CoA ligase: 140346802, 140354142.
  Hexadecanoyl-[acp] => Hexadecanoic acid. Hexadecanoyl-[acp] + H2O <=> Acyl-carrier protein + Hexadecanoic acid (R01706, EC 2.3.1.85). Catalysed by fatty acid synthase, animal type: fasn.
  Hexadecanoyl-[acp] => 3-Oxostearoyl-[acp]. Hexadecanoyl-[acp] + Malonyl-[acyl-carrier protein] <=> 3-Oxostearoyl-[acp] + Acyl-carrier protein + CO2 (R07762, EC 2.3.1.179, 2.3.1.199). Catalysed by 3-oxoacyl-[acyl-carrier-protein] synthase II: oxsm; elongation of very long chain fatty acids protein 6: elovl6 (140349024), 140369500.
  Palmitoyl-CoA => Hexadecanoic acid. Palmitoyl-CoA + H2O <=> CoA + Hexadecanoic acid (R01274, EC 3.1.2.22). Catalysed by palmitoyl-protein thioesterase: ppt1 (140361496), ppt2b (140362108), 140374649.
  Palmitoyl-CoA => 3-Oxostearoyl-CoA. Malonyl-CoA + Palmitoyl-CoA <=> 3-Oxostearoyl-CoA + CoA + CO2 (R07758, EC 2.3.1.199). Catalysed by elongation of very long chain fatty acids protein 6: elovl6, 140369500.
  3-Oxostearoyl-CoA => 3-Hydroxyoctadecanoyl-CoA. 3-Oxostearoyl-CoA + NADPH + H+ <=> 3-Hydroxyoctadecanoyl-CoA + NADP+ (R07759, EC 1.1.1.330). Catalysed by 17beta-estradiol 17-dehydrogenase / very-long-chain 3-oxoacyl-CoA reductase: hsd17b12a (140349370), hsd20b2 (140360884), hsd17b12b (140381362).
  3-Hydroxyoctadecanoyl-CoA => (2E)-Octadecenoyl-CoA. 3-Hydroxyoctadecanoyl-CoA <=> (2E)-Octadecenoyl-CoA + H2O (R07760, EC 4.2.1.134). Catalysed by very-long-chain (3R)-3-hydroxyacyl-CoA dehydratase: hacd3 (140348766), hacd2 (140359964), hacd1 (140364700), hacd4 (140372050), 140380848.
  (2E)-Octadecenoyl-CoA => Stearoyl-CoA. (2E)-Octadecenoyl-CoA + NADPH + H+ <=> Stearoyl-CoA + NADP+ (R07761, EC 1.3.1.93). Catalysed by very-long-chain enoyl-CoA reductase: 140358374, tecrl2a (140364428), tecrb (140377004).
  Links Stearoyl-CoA and Oleoyl-CoA. Stearoyl-CoA + 2 Ferrocytochrome b5 + Oxygen + 2 H+ <=> Oleoyl-CoA + 2 Ferricytochrome b5 + 2 H2O (R02222, EC 1.14.19.1). Catalysed by stearoyl-CoA desaturase (Delta-9 desaturase): scdb (140351367), scd (140368917).
  Linoleoyl-CoA => gamma-Linolenoyl-CoA. Linoleoyl-CoA + 2 Ferrocytochrome b5 + Oxygen + 2 H+ <=> gamma-Linolenoyl-CoA + 2 Ferricytochrome b5 + 2 H2O (R03814, EC 1.14.19.3). Catalysed by acyl-CoA 6-desaturase (Delta-6 desaturase): fads2 (140348945).
  (9Z,12Z,15Z)-Octadecatrienoyl-CoA => (6Z,9Z,12Z,15Z)-Octadecatetraenoyl-CoA. (9Z,12Z,15Z)-Octadecatrienoyl-CoA + 2 Ferrocytochrome b5 + Oxygen + 2 H+ <=> (6Z,9Z,12Z,15Z)-Octadecatetraenoyl-CoA + 2 Ferricytochrome b5 + 2 H2O (R07933, EC 1.14.19.3). Catalysed by acyl-CoA 6-desaturase (Delta-6 desaturase): fads2.
  Oleoyl-CoA => (6Z,9Z)-Octadecadienoyl-CoA. Oleoyl-CoA + 2 Ferrocytochrome b5 + Oxygen + 2 H+ <=> (6Z,9Z)-Octadecadienoyl-CoA + 2 Ferricytochrome b5 + 2 H2O (R12167, EC 1.14.19.3). Catalysed by acyl-CoA 6-desaturase (Delta-6 desaturase): fads2.
  L-Palmitoylcarnitine => Palmitoyl-CoA. Palmitoyl-CoA + L-Carnitine <=> CoA + L-Palmitoylcarnitine (R01923, EC 2.3.1.21). Catalysed by carnitine O-palmitoyltransferase 1, liver isoform: cpt1ab (140348455), cpt1b (140349081), cpt1a2b (140358606), 140368685; carnitine O-palmitoyltransferase 2: cpt2 (140353572).
  (9Z,12Z,15Z,18Z,21Z)-Tetracosapentaenoyl-CoA => (6Z,9Z,12Z,15Z,18Z,21Z)-Tetracosahexaenoyl-CoA. (9Z,12Z,15Z,18Z,21Z)-Tetracosapentaenoyl-CoA + 2 Ferrocytochrome b5 + Oxygen + 2 H+ <=> (6Z,9Z,12Z,15Z,18Z,21Z)-Tetracosahexaenoyl-CoA + 2 Ferricytochrome b5 + 2 H2O (R11110, EC 1.14.19.3). Catalysed by acyl-CoA 6-desaturase (Delta-6 desaturase): fads2.
  (9Z,12Z,15Z,18Z)-Tetracosatetraenoyl-CoA => (6Z,9Z,12Z,15Z,18Z)-Tetracosapentaenoyl-CoA. (9Z,12Z,15Z,18Z)-Tetracosatetraenoyl-CoA + 2 Ferrocytochrome b5 + Oxygen + 2 H+ <=> (6Z,9Z,12Z,15Z,18Z)-Tetracosapentaenoyl-CoA + 2 Ferricytochrome b5 + 2 H2O (R11111, EC 1.14.19.3). Catalysed by acyl-CoA 6-desaturase (Delta-6 desaturase): fads2.
  Icosenoyl-CoA => (8Z,11Z)-Icosadienoyl-CoA. Icosenoyl-CoA + 2 Ferrocytochrome b5 + Oxygen + 2 H+ <=> (8Z,11Z)-Icosadienoyl-CoA + 2 Ferricytochrome b5 + 2 H2O (R12168, EC 1.14.19.3). Catalysed by acyl-CoA 6-desaturase (Delta-6 desaturase): fads2.
  (11Z,14Z,17Z)-Icosatrienoyl-CoA => (8Z,11Z,14Z,17Z)-Icosatetraenoyl-CoA. (11Z,14Z,17Z)-Icosatrienoyl-CoA + 2 Ferrocytochrome b5 + Oxygen + 2 H+ <=> (8Z,11Z,14Z,17Z)-Icosatetraenoyl-CoA + 2 Ferricytochrome b5 + 2 H2O (R12170, EC 1.14.19.3). Catalysed by acyl-CoA 6-desaturase (Delta-6 desaturase): fads2.
  (11Z,14Z)-Icosadienoyl-CoA => 8,11,14-Eicosatrienoyl-CoA. (11Z,14Z)-Icosadienoyl-CoA + 2 Ferrocytochrome b5 + Oxygen + 2 H+ <=> 8,11,14-Eicosatrienoyl-CoA + 2 Ferricytochrome b5 + 2 H2O (R12171, EC 1.14.19.3). Catalysed by acyl-CoA 6-desaturase (Delta-6 desaturase): fads2.
  Malonate => Malonyl-CoA. ATP + Malonate + CoA <=> AMP + Diphosphate + Malonyl-CoA (R12300, EC 6.2.1.76, 6.2.1.-). Catalysed by malonyl-CoA/methylmalonyl-CoA synthetase: acsf3 (140381294).

Other genes on the map
  elovl5 (140351299): elongation of very long chain fatty acids protein 5 [K10244; EC 2.3.1.199]
  elovl1b (140353717): elongation of very long chain fatty acids protein 1 [K10247; EC 2.3.1.199]
  elovl1a (140356503): elongation of very long chain fatty acids protein 1 [K10247; EC 2.3.1.199]
  elovl8b (140354291): elongation of very long chain fatty acids protein 4 [K10249; EC 2.3.1.199]
  elovl8a (140356192): elongation of very long chain fatty acids protein 4 [K10249; EC 2.3.1.199]
  140356231: elongation of very long chain fatty acids protein 4 [K10249; EC 2.3.1.199]
  elovl4a (140373761): elongation of very long chain fatty acids protein 4 [K10249; EC 2.3.1.199]
  elovl7a (140347074): elongation of very long chain fatty acids protein 7 [K10250; EC 2.3.1.199]
  hsd17b8 (140362170): 17beta-estradiol 17-dehydrogenase / 3alpha(17beta)-hydroxysteroid dehydrogenase (NAD+) / 3-oxoacyl-[acyl-carrier protein] reductase alpha subunit [K13370; EC 1.1.1.62, 1.1.1.239]

Modules complete in this genome
  beta-Oxidation, acyl-CoA synthesis (M00086)
  Fatty acid elongation in endoplasmic reticulum (M00415)
  Fatty acid biosynthesis, initiation (M00082)
  Fatty acid biosynthesis, elongation (M00083)
  Fatty acid elongation in mitochondria (M00085)
  beta-Oxidation (M00087)
  beta-Oxidation, peroxisome, VLCFA (M00861)
  Fatty acid biosynthesis in mitochondria, animals (M00873)
